GCF_900478325.1 (allons42/eBiota): Transport, Outer Membrane Porin
Organism: an organism or community that the file does not name
189 reactions and 3 genes.
The model file names no subsystems; reactions are grouped by the subsystem or pathway that their identifiers have in BiGG, VMH, KEGG or MetaCyc, so a group may be only a fragment of its pathway.

reaction | equation | compartment | EC | gene rule | PMID
12PPDRtex: (R)-Propane-1,2-diol transport via diffusion (extracellular to periplasm) | (R)-Propane-1,2-diol [extracellular space] <-> (R)-Propane-1,2-diol [periplasm] | several | - | WP_111722528.1 | -
23CAMPtex: 23cAMP transport via diffusion (extracellular to periplasm) | 2',3'-Cyclic AMP [extracellular space] <-> 2',3'-Cyclic AMP [periplasm] | several | - | WP_111722528.1 | -
23CCMPtex: 23cCMP transport via diffusion (extracellular to periplasm) | 2',3'-Cyclic CMP [extracellular space] <-> 2',3'-Cyclic CMP [periplasm] | several | - | WP_111722528.1 | -
23CGMPtex: 23cGMP transport via diffusion (extracellular to periplasm) | 2',3'-Cyclic GMP [extracellular space] <-> 2',3'-Cyclic GMP [periplasm] | several | - | WP_111722528.1 | -
23CUMPtex: 23cUMP transport via diffusion (extracellular to periplasm) | 2',3'-Cyclic UMP [extracellular space] <-> 2',3'-Cyclic UMP [periplasm] | several | - | WP_111722528.1 | -
34dhpactex: Dihydroxyphenylacetaldehyde transport via diffusion (extracellular to periplasm) | 3,4-Dihydroxyphenylacetaldehyde [extracellular space] <-> 3,4-Dihydroxyphenylacetaldehyde [periplasm] | several | - | WP_111722528.1 | -
3AMPtex: 3AMP transport via diffusion (extracellular to periplasm) | 3'-AMP [extracellular space] <-> 3'-AMP [periplasm] | several | - | WP_111722528.1 | -
3CMPtex: 3CMP transport via diffusion (extracellular to periplasm) | 3'-cmp [extracellular space] <-> 3'-cmp [periplasm] | several | - | WP_111722528.1 | -
3GMPtex: 3GMP transport via diffusion (extracellular to periplasm) | 3'-GMP [extracellular space] <-> 3'-GMP [periplasm] | several | - | WP_111722528.1 | -
3HPPtex: 3-hydroxypropionate transport via diffusion (extracellular to periplasm) | 3-Hydroxypropanoate [extracellular space] <-> 3-Hydroxypropanoate [periplasm] | several | - | WP_111722528.1 | -
3PEPTtex: LalaDgluMdap (tripeptide) transport via diffusion (extracellular to periplasm) | L-alanine-D-glutamate-meso-2,6-diaminoheptanedioate [extracellular space] <-> L-alanine-D-glutamate-meso-2,6-diaminoheptanedioate [periplasm] | several | - | WP_111722528.1 | -
3UMPtex: 3UMP transport via diffusion (extracellular to periplasm) | 3'-UMP [extracellular space] <-> 3'-UMP [periplasm] | several | - | WP_111722528.1 | -
4PEPTtex: LalaDgluMdapDala (pentapeptide) transport via diffusion (extracellular to periplasm) | L-alanine-D-glutamate-meso-2,6-diaminoheptanedioate-D-alanine [extracellular space] <-> L-alanine-D-glutamate-meso-2,6-diaminoheptanedioate-D-alanine [periplasm] | several | - | WP_111722528.1 | -
ABUTtex: 4-aminobutyrate transport via diffusion (extracellular to periplasm) | 4-Aminobutanoate [extracellular space] <-> 4-Aminobutanoate [periplasm] | several | - | WP_111722528.1 | -
ACACtex: Acetoacetate transport via diffusion (extracellular to periplasm) | Acetoacetate [extracellular space] <-> Acetoacetate [periplasm] | several | - | WP_111722528.1 | -
ACALDtex: Acetaldehyde transport via diffusion (extracellular to periplasm) | Acetaldehyde [extracellular space] <-> Acetaldehyde [periplasm] | several | - | WP_111722528.1 | -
ACGAtex: N-Acetyl-D-glucosamine transport via diffusion (extracellular to periplasm) | N-Acetyl-D-glucosamine [extracellular space] <-> N-Acetyl-D-glucosamine [periplasm] | several | - | WP_111722528.1 | -
ACMANAtex: N-acetyl-D-mannosamine transport via diffusion (extracellular to periplasm) | N-Acetyl-D-mannosamine [extracellular space] <-> N-Acetyl-D-mannosamine [periplasm] | several | - | WP_111722528.1 | -
ACMUMtex: N-acetylmuramate transport via diffusion (extracellular to periplasm) | N-Acetylmuramate [extracellular space] -> N-Acetylmuramate [periplasm] | several | - | WP_111722528.1 | -
ACSERtex: O-Acetyl-L-serine transport via diffusion (extracellular to periplasm) | O-Acetyl-L-serine [extracellular space] <-> O-Acetyl-L-serine [periplasm] | several | - | WP_111722528.1 | -
ACtex: Acetate transport via diffusion (extracellular to periplasm) | Acetate [extracellular space] <-> Acetate [periplasm] | several | - | WP_111722528.1 | -
ADEtex: Adenine transport via diffusion (extracellular to periplasm) | Adenine [extracellular space] <-> Adenine [periplasm] | several | - | WP_111722528.1 | -
AGMtex: Agmatine transport via diffusion (extracellular to periplasm) | Agmatine [extracellular space] <-> Agmatine [periplasm] | several | - | WP_111722528.1 | -
ALAALAtex: D-alanyl-D-alanine (DalaDala) transport via diffusion (extracellular to periplasm) | D-Alanyl-D-alanine [extracellular space] <-> D-Alanyl-D-alanine [periplasm] | several | - | WP_111722528.1 | -
ALAtex: L-alanine transport via diffusion (extracellular to periplasm) | L-Alanine [extracellular space] <-> L-Alanine [periplasm] | several | - | WP_111722528.1 | -
AMPtex: AMP transport via diffusion (extracellular to periplasm) | AMP [extracellular space] <-> AMP [periplasm] | several | - | WP_111722528.1 | -
ANHGMtex: GlcNAc-anhMurNAc transport via diffusion (extracellular to periplasm) | N-Acetyl-D-glucosamine(anhydrous)N-Acetylmuramic acid [extracellular space] <-> N-Acetyl-D-glucosamine(anhydrous)N-Acetylmuramic acid [periplasm] | several | - | WP_111722528.1 | -
ARBtex: L-arabinose transport via diffusion (extracellular to periplasm) | L-Arabinose [extracellular space] <-> L-Arabinose [periplasm] | several | - | WP_111722528.1 | -
ARGtex: L-arginine transport via diffusion (extracellular to periplasm) | L-Arginine [extracellular space] <-> L-Arginine [periplasm] | several | - | WP_111722528.1 | -
ASCBtex: L-ascorbate transport via diffusion (extracellular to periplasm) | L-Ascorbate [extracellular space] <-> L-Ascorbate [periplasm] | several | - | WP_111722528.1 | -
ASNtex: L-asparagine transport via diffusion (extracellular to periplasm) | L-Asparagine [extracellular space] <-> L-Asparagine [periplasm] | several | - | WP_111722528.1 | -
ASPtex: L-aspartate transport via diffusion (extracellular to periplasm) | L-Aspartate [extracellular space] <-> L-Aspartate [periplasm] | several | - | WP_111722528.1 | -
BUTtex: Butyrate transport via diffusion (extracellular to periplasm) | Butyrate (n-C4:0) [extracellular space] <-> Butyrate (n-C4:0) [periplasm] | several | - | WP_111722528.1 | -
CA2tex: Calcium (Ca+2) transport via diffusion (extracellular to periplasm) | Calcium [extracellular space] <-> Calcium [periplasm] | several | 3.6.3.8 | WP_111722528.1 | -
CGLYtex: L-Cysteinylglycine transport via diffusion (extracellular to periplasm) | Cys-Gly [extracellular space] <-> Cys-Gly [periplasm] | several | - | WP_111722528.1 | -
CHLtex: Choline transport via diffusion (extracellular to periplasm) | Choline [extracellular space] <-> Choline [periplasm] | several | - | WP_111722528.1 | -
CHTBStex: Chitobiose transport via diffusion (extracellular to periplasm) | N,N'-diacetylchitobiose [extracellular space] <-> N,N'-diacetylchitobiose [periplasm] | several | - | WP_111722528.1 | -
CLtex: Chloride (Cl-1) transport via diffusion (extracellular to periplasm) | Chloride [extracellular space] <-> Chloride [periplasm] | several | - | WP_111722528.1 | -
CMPtex: CMP transport via diffusion (extracellular to periplasm) | CMP [extracellular space] <-> CMP [periplasm] | several | - | WP_111722528.1 | -
CMtex: Chloramphenicol transport via diffusion (extracellular to periplasm) | Chloramphenicol [extracellular space] <-> Chloramphenicol [periplasm] | several | - | WP_111722528.1 | -
CO2tex: CO2 transport via diffusion (extracellular to periplasm) | CO2 [extracellular space] <-> CO2 [periplasm] | several | - | WP_111722528.1 | -
COBALT2tex: Cobalt (Co+2) transport via diffusion (extracellular to periplasm) | Co2+ [extracellular space] <-> Co2+ [periplasm] | several | - | WP_111722528.1 | -
CU2tex: Copper (Cu+2) transport via diffusion (extracellular to periplasm) | Cu2+ [extracellular space] <-> Cu2+ [periplasm] | several | - | WP_111722528.1 | -
CUtex: Copper (Cu+1) transport via diffusion (extracellular to periplasm) | Cu+ [extracellular space] <-> Cu+ [periplasm] | several | - | WP_111722528.1 | -
CYANtex: Cyanide transport via diffusion (extracellular to periplasm) | Hydrogen cyanide [extracellular space] <-> Hydrogen cyanide [periplasm] | several | - | WP_111722528.1 | -
CYStex: L-cysteine transport via diffusion (extracellular to periplasm) | L-Cysteine [extracellular space] <-> L-Cysteine [periplasm] | several | - | WP_111722528.1 | -
CYTDtex: Cytidine transport via diffusion (extracellular to periplasm) | Cytidine [extracellular space] <-> Cytidine [periplasm] | several | - | WP_111722528.1 | -
DALAtex: D-Alanine transport via diffusion (extracellular to periplasm) | D-Alanine [extracellular space] <-> D-Alanine [periplasm] | several | - | WP_111722528.1 | -
DAMPtex: DAMP transport via diffusion (extracellular to periplasm) | DAMP [extracellular space] <-> DAMP [periplasm] | several | - | WP_111722528.1 | -
DARBtex: D-arabinose transport via diffusion (extracellular to periplasm) | D Arabinose [extracellular space] <-> D Arabinose [periplasm] | several | - | WP_111722528.1 | -
DCAtex: Decanoate transport via diffusion (extracellular to periplasm) | Decanoate (n-C10:0) [extracellular space] <-> Decanoate (n-C10:0) [periplasm] | several | - | WP_111722528.1 | -
DCMPtex: DCMP transport via diffusion (extracellular to periplasm) | DCMP [extracellular space] <-> DCMP [periplasm] | several | - | WP_111722528.1 | -
DGMPtex: DGMP transport via diffusion (extracellular to periplasm) | DGMP [extracellular space] <-> DGMP [periplasm] | several | - | WP_111722528.1 | -
DGSNtex: Deoxyguanosine transport via diffusion (extracellular to periplasm) | Deoxyguanosine [extracellular space] <-> Deoxyguanosine [periplasm] | several | - | WP_111722528.1 | -
DHAtex: Dihydroxyacetone transport via diffusion (extracellular to periplasm) | Dihydroxyacetone [extracellular space] <-> Dihydroxyacetone [periplasm] | several | - | WP_111722528.1 | -
DIMPtex: DIMP transport via diffusion (extracellular to periplasm) | DIMP [extracellular space] <-> DIMP [periplasm] | several | - | WP_111722528.1 | -
DINStex: Deoxyinosine transport via diffusion (extracellular to periplasm) | Deoxyinosine [extracellular space] <-> Deoxyinosine [periplasm] | several | - | WP_111722528.1 | -
D_LACtex: D-lactate transport via diffusion (extracellular to periplasm) | D-Lactate [extracellular space] <-> D-Lactate [periplasm] | several | - | WP_111722528.1 | -
DMSOtex: Dimethyl sulfoxide transport via diffusion (extracellular to periplasm) | Dimethyl sulfoxide [extracellular space] <-> Dimethyl sulfoxide [periplasm] | several | - | WP_111722528.1 | -
DMStex: Dimethyl sulfide transport via diffusion (extracellular to periplasm) | Dimethyl sulfide [extracellular space] <-> Dimethyl sulfide [periplasm] | several | - | WP_111722528.1 | -
DOPAtex: Dopamine transport via diffusion (extracellular to periplasm) | Dopamine [extracellular space] <-> Dopamine [periplasm] | several | - | WP_111722528.1 | -
DOXRBCNtex: Doxorubicin transport via diffusion (extracellular to periplasm) | Doxorubicin [extracellular space] <-> Doxorubicin [periplasm] | several | - | WP_111722528.1 | -
DSERtex: D-serine transport via diffusion (extracellular to periplasm) | D-Serine [extracellular space] <-> D-Serine [periplasm] | several | - | WP_111722528.1 | -
DTMPtex: DTMP transport via diffusion (extracellular to periplasm) | DTMP [extracellular space] <-> DTMP [periplasm] | several | - | WP_111722528.1 | -
DUMPtex: DUMP transport via diffusion (extracellular to periplasm) | DUMP [extracellular space] <-> DUMP [periplasm] | several | - | WP_111722528.1 | -
ETHAtex: Ethanolamine transport via diffusion (extracellular) | Ethanolamine [extracellular space] <-> Ethanolamine [periplasm] | several | - | WP_111722528.1 | -
ETOHtex: Ethanol transport via diffusion (extracellular to periplasm) | Ethanol [extracellular space] <-> Ethanol [periplasm] | several | - | WP_111722528.1 | -
FALDtex: Formaldehyde transport via diffusion (extracellular to periplasm) | Formaldehyde [extracellular space] <-> Formaldehyde [periplasm] | several | - | WP_111722528.1 | -
FE2tex: Iron (II) transport via diffusion (extracellular to periplasm) | Fe2+ [extracellular space] <-> Fe2+ [periplasm] | several | - | WP_111722528.1 | -
FE3tex: Iron (III) transport via diffusion (extracellular to periplasm) | Fe3+ [extracellular space] <-> Fe3+ [periplasm] | several | - | WP_111722528.1 | -
FORtex: Formate transport via diffusion (extracellular to periplasm) | Formate [extracellular space] <-> Formate [periplasm] | several | - | WP_111722528.1 | -
FRUtex: D-fructose transport via diffusion (extracellular to periplasm) | D-Fructose [extracellular space] <-> D-Fructose [periplasm] | several | - | WP_111722528.1 | -
FRUURtex: D-fructuronate transport via diffusion (extracellular) | D-Fructuronate [extracellular space] <-> D-Fructuronate [periplasm] | several | - | WP_111722528.1 | -
FUCtex: L-fucose transport via diffusion (extracellular to periplasm) | L-Fucose [extracellular space] <-> L-Fucose [periplasm] | several | - | WP_111722528.1 | -
FUMtex: Fumarate transport via diffusion (extracellular to periplasm) | Fumarate [extracellular space] <-> Fumarate [periplasm] | several | - | WP_111722528.1 | -
FUSAtex: Fusidic acid transport via diffusion (extracellular to periplasm) | Fusidic acid [extracellular space] <-> Fusidic acid [periplasm] | several | - | WP_111722528.1 | -
G3PCtex: Glycero-3-phosphocholine transport via diffusion (extracellular to periplasm) | Sn-Glycero-3-phosphocholine [extracellular space] <-> Sn-Glycero-3-phosphocholine [periplasm] | several | - | WP_111722528.1 | -
G3PEtex: Glycero-3-phosphoethanolamine transport via diffusion (extracellular to periplasm) | Sn-Glycero-3-phosphoethanolamine [extracellular space] <-> Sn-Glycero-3-phosphoethanolamine [periplasm] | several | - | WP_111722528.1 | -
G3PGtex: Glycerophoglycerol transport via diffusion (extracellular to periplasm) | Glycerophosphoglycerol [extracellular space] <-> Glycerophosphoglycerol [periplasm] | several | - | WP_111722528.1 | -
G3PItex: Glycero-3-phospho-1-inositol transport via diffusion (extracellular to periplasm) | Sn-Glycero-3-phospho-1-inositol [extracellular space] <-> Sn-Glycero-3-phospho-1-inositol [periplasm] | several | - | WP_111722528.1 | -
G3PStex: Glycerophosphserine transport via diffusion (extracellular to periplasm) | Glycerophosphoserine [extracellular space] <-> Glycerophosphoserine [periplasm] | several | - | WP_111722528.1 | -
GALBDtex: Beta D-galactose transport via diffusion (extracellular to periplasm) | Beta D-Galactose [extracellular space] <-> Beta D-Galactose [periplasm] | several | - | WP_111722528.1 | -
GALtex: D-galactose transport via diffusion (extracellular to periplasm) | D-Galactose [extracellular space] <-> D-Galactose [periplasm] | several | - | WP_111722528.1 | -
GALTtex: Galactitol transport via diffusion (extracellular to periplasm) | Galactitol [extracellular space] <-> Galactitol [periplasm] | several | - | WP_111722528.1 | -
GAMtex: D-glucosamine transport via diffusion (extracellular to periplasm) | D-Glucosamine [extracellular space] <-> D-Glucosamine [periplasm] | several | - | WP_111722528.1 | -
GLCNtex: D-gluconate transport via diffusion (extracellular to periplasm) | D-Gluconate [extracellular space] <-> D-Gluconate [periplasm] | several | - | WP_111722528.1 | -
GLCtex: Glucose transport via diffusion (extracellular to periplasm) | D-Glucose [extracellular space] <-> D-Glucose [periplasm] | several | - | WP_111722528.1 | -
GLCUR1Ptex: D-glucuronate 1-phosphate transport via diffusion (extracellular to periplasm) | D-Glucuronate 1-phosphate [extracellular space] <-> D-Glucuronate 1-phosphate [periplasm] | several | - | WP_111722528.1 | -
GLCURtex: D-glucuronat transport via diffusion (extracellular to periplasm) | D-Glucuronate [extracellular space] <-> D-Glucuronate [periplasm] | several | - | WP_111722528.1 | -
GLNtex: L-glutamine transport via diffusion (extracellular to periplasm) | L-Glutamine [extracellular space] <-> L-Glutamine [periplasm] | several | - | WP_111722528.1 | -
GLUtex: L-glutamate transport via diffusion (extracellular to periplasm) | L-Glutamate [extracellular space] <-> L-Glutamate [periplasm] | several | - | WP_111722528.1 | -
GLYALDtex: Glyceraldehyde transport via diffusion (extracellular to periplasm) | D-Glyceraldehyde [extracellular space] <-> D-Glyceraldehyde [periplasm] | several | - | WP_111722528.1 | -
GLYBtex: Glycine betaine transport via diffusion (extracellular to periplasm) | Glycine betaine [extracellular space] <-> Glycine betaine [periplasm] | several | - | WP_111722528.1 | -
GLYC2Ptex: Glycerol-2-phosphate transport via diffusion (extracellular to periplasm) | Glycerol 2-phosphate [extracellular space] <-> Glycerol 2-phosphate [periplasm] | several | - | WP_111722528.1 | -
GLYC3Ptex: Glycerol-3-phosphate transport via diffusion (extracellular to periplasm) | Glycerol 3-phosphate [extracellular space] <-> Glycerol 3-phosphate [periplasm] | several | - | WP_111722528.1 | -
GLYCLTtex: Glycolate transport via diffusion (extracellular to periplasm) | Glycolate [extracellular space] <-> Glycolate [periplasm] | several | - | WP_111722528.1 | -
GLYCtex: Glycerol transport via diffusion (extracellular to periplasm) | Glycerol [extracellular space] <-> Glycerol [periplasm] | several | - | WP_111722528.1 | -
GLYtex: Glycine transport via diffusion (extracellular to periplasm) | Glycine [extracellular space] <-> Glycine [periplasm] | several | - | WP_111722528.1 | -
GMPtex: GMP transport via diffusion (extracellular to periplasm) | GMP [extracellular space] <-> GMP [periplasm] | several | - | WP_111722528.1 | -
GSNtex: Guanosine transport via diffusion (extracellular to periplasm) | Guanosine [extracellular space] <-> Guanosine [periplasm] | several | - | WP_111722528.1 | -
GTHRDtex: Glutathione transport via diffusion (extracellular to periplasm) | Reduced glutathione [extracellular space] <-> Reduced glutathione [periplasm] | several | - | WP_111722528.1 | -
H2O2tex: Hydrogen peroxide transport via diffusion (external) | Hydrogen peroxide [extracellular space] <-> Hydrogen peroxide [periplasm] | several | - | WP_111722528.1 | -
H2Otex: H2O transport via diffusion (extracellular to periplasm) | H2O [extracellular space] <-> H2O [periplasm] | several | - | WP_005652235.1 or WP_105905383.1 or WP_111722528.1 (can also be spontaneous) | -
H2Stex: H2s transport via diffusion (extracellular to periplasm) | Hydrogen sulfide [extracellular space] <-> Hydrogen sulfide [periplasm] | several | - | WP_111722528.1 | -
H2tex: Hydrogen transport via diffusion (extracellular to periplasm) | H2 [extracellular space] <-> H2 [periplasm] | several | - | WP_111722528.1 | -
HIStex: L-histidine transport via diffusion (extracellular to periplasm) | L-Histidine [extracellular space] <-> L-Histidine [periplasm] | several | - | WP_111722528.1 | -
Htex: Proton transport via diffusion (extracellular to periplasm) | H+ [extracellular space] <-> H+ [periplasm] | several | - | WP_111722528.1 | -
HXAtex: Hexanoate transport via diffusion (extracellular to periplasm) | Hexanoate (n-C6:0) [extracellular space] <-> Hexanoate (n-C6:0) [periplasm] | several | - | WP_111722528.1 | -
HYXNtex: Hypoxanthine transport via diffusion (extracellular to periplasm) | Hypoxanthine [extracellular space] <-> Hypoxanthine [periplasm] | several | - | WP_111722528.1 | -
ILEtex: L-isoleucine transport via diffusion (extracellular to periplasm) | L-Isoleucine [extracellular space] <-> L-Isoleucine [periplasm] | several | - | WP_111722528.1 | -
IMPtex: IMP transport via diffusion (extracellular to periplasm) | IMP [extracellular space] <-> IMP [periplasm] | several | - | WP_111722528.1 | -
INDOLEtex: Indole transport via diffusion (extracellular to periplasm) | Indole [extracellular space] <-> Indole [periplasm] | several | - | WP_111722528.1 | -
INSTtex: Inositol transport via diffusion (extracellular to periplasm) | Myo-Inositol [extracellular space] <-> Myo-Inositol [periplasm] | several | - | WP_111722528.1 | -
Ktex: Potassium transport via diffusion (extracellular to periplasm) | Potassium [extracellular space] <-> Potassium [periplasm] | several | - | WP_111722528.1 | -
LALALGLUtex: L-alanyl-L-glutamate transport via diffusion (extracellular to periplasm) | L-alanine-L-glutamate [extracellular space] <-> L-alanine-L-glutamate [periplasm] | several | - | WP_111722528.1 | -
LCTStex: Lactose transport via diffusion (extracellular to periplasm) | Lactose [extracellular space] <-> Lactose [periplasm] | several | - | WP_111722528.1 | -
LEUtex: L-leucine transport via diffusion (extracellular to periplasm) | L-Leucine [extracellular space] <-> L-Leucine [periplasm] | several | - | WP_111722528.1 | -
L_LACtex: L-lactate transport via diffusion (extracellular to periplasm) | L-Lactate [extracellular space] <-> L-Lactate [periplasm] | several | - | WP_111722528.1 | -
MALtex: Malate transport via diffusion (extracellular to periplasm) | L-Malate [extracellular space] <-> L-Malate [periplasm] | several | - | WP_111722528.1 | -
MANGLYCtex: 2-O-alpha-mannosyl-D-glycerate transport via diffusion (extracellular to periplasm) | 2(alpha-D-Mannosyl)-D-glycerate [extracellular space] <-> 2(alpha-D-Mannosyl)-D-glycerate [periplasm] | several | - | WP_111722528.1 | -
MANtex: D-mannose transport via diffusion (extracellular to periplasm) | D-Mannose [extracellular space] <-> D-Mannose [periplasm] | several | - | WP_111722528.1 | -
MELIBtex: Melibiose transport via diffusion (extracellular to periplasm) | Melibiose [extracellular space] <-> Melibiose [periplasm] | several | - | WP_111722528.1 | -
MEOHtex: Methanol transport via diffusion (extracellular to periplasm) | Methanol [extracellular space] <-> Methanol [periplasm] | several | - | WP_111722528.1 | -
METtex: L-methionine transport via diffusion (extracellular to periplasm) | L-Methionine [extracellular space] <-> L-Methionine [periplasm] | several | - | WP_111722528.1 | -
MG2tex: Magnesium (Mg+2) transport via diffusion (extracellular to periplasm) | Magnesium [extracellular space] <-> Magnesium [periplasm] | several | - | WP_111722528.1 | -
MINCYCtex: Minocycline transport via diffusion (extracellular to periplasm) | Minocycline [extracellular space] <-> Minocycline [periplasm] | several | - | WP_111722528.1 | -
MNLtex: Mannitol transport via diffusion (extracellular to periplasm) | D-Mannitol [extracellular space] <-> D-Mannitol [periplasm] | several | - | WP_111722528.1 | -
MNtex: Manganese (Mn+2) transport via diffusion (extracellular to periplasm) | Mn2+ [extracellular space] <-> Mn2+ [periplasm] | several | - | WP_111722528.1 | -
MOBDtex: Molybdate transport via diffusion (extracellular to periplasm) | Molybdate [extracellular space] <-> Molybdate [periplasm] | several | - | WP_111722528.1 | -
MSO3tex: Methanesulfonate transport via diffusion (extracellular to periplasm) | Methanesulfonate [extracellular space] <-> Methanesulfonate [periplasm] | several | - | WP_111722528.1 | -
N2Otex: Nitrious oxide transport via diffusion (extracellular to periplasm) | Nitrous oxide [extracellular space] <-> Nitrous oxide [periplasm] | several | - | WP_111722528.1 | -
NACtex: Nicotinic acid transport via diffusion (extracellular to periplasm) | Nicotinate [extracellular space] <-> Nicotinate [periplasm] | several | - | WP_111722528.1 | -
NAtex: Sodium transport via diffusion (extracellular to periplasm) | Sodium [extracellular space] <-> Sodium [periplasm] | several | - | WP_111722528.1 | -
NH4tex: Ammonia transport via diffusion (extracellular to periplasm) | Ammonium [extracellular space] <-> Ammonium [periplasm] | several | - | WP_111722528.1 (can also be spontaneous) | -
NI2tex: Nickel transport via diffusion (extracellular to periplasm) | Nickel [extracellular space] <-> Nickel [periplasm] | several | - | WP_111722528.1 | -
NMNtex: NMN transport via diffusion (extracellular to periplasm) | NMN [extracellular space] <-> NMN [periplasm] | several | - | WP_111722528.1 | -
NO2tex: Nitrite transport via diffusion (extracellular to periplasm) | Nitrite [extracellular space] <-> Nitrite [periplasm] | several | - | WP_111722528.1 | -
NO3tex: Nitrate transport via diffusion (extracellular to periplasm) | Nitrate [extracellular space] <-> Nitrate [periplasm] | several | - | WP_111722528.1 | -
NOtex: Nitric oxide transport via diffusion (extracellular to periplasm) | Nitric oxide [extracellular space] <-> Nitric oxide [periplasm] | several | - | WP_111722528.1 | -
O2tex: Oxygen transport via diffusion (extracellular to periplasm) | O2 [extracellular space] <-> O2 [periplasm] | several | - | WP_111722528.1 | -
OCTAtex: Octanoate transport via diffusion (extracellular to periplasm) | Octanoate (n-C8:0) [extracellular space] <-> Octanoate (n-C8:0) [periplasm] | several | - | WP_111722528.1 | -
ORNtex: Ornithine transport via diffusion (extracellular to periplasm) | Ornithine [extracellular space] <-> Ornithine [periplasm] | several | - | WP_111722528.1 | -
OROTtex: Orotate transport via diffusion (extracellular to periplasm) | Orotate [extracellular space] <-> Orotate [periplasm] | several | - | WP_111722528.1 | -
PACALDtex: Phenethylacetaldehyde transport via diffusion (extracellular to periplasm) | Phenylacetaldehyde [extracellular space] <-> Phenylacetaldehyde [periplasm] | several | - | WP_111722528.1 | -
PItex: Phosphate transport via diffusion (extracellular to periplasm) | Phosphate [extracellular space] <-> Phosphate [periplasm] | several | - | WP_111722528.1 | -
PNTOtex: Pantothenate transport via diffusion (extracellular to periplasm) | (R)-Pantothenate [extracellular space] <-> (R)-Pantothenate [periplasm] | several | - | WP_111722528.1 | -
PPALtex: Propanal transport via diffusion (extracellular to periplasm) | Propanal [extracellular space] <-> Propanal [periplasm] | several | - | WP_111722528.1 | -
PPAtex: Propionate transport via diffusion | Propionate (n-C3:0) [extracellular space] <-> Propionate (n-C3:0) [periplasm] | several | - | WP_111722528.1 | -
PPPNtex: 3-phenylpropionate transport via diffusion (extracellular to periplasm) | Phenylpropanoate [extracellular space] <-> Phenylpropanoate [periplasm] | several | - | WP_111722528.1 | -
PROGLYtex: L-Prolinylglycine transport via diffusion (extracellular to periplasm) | L-Prolinylglycine [extracellular space] <-> L-Prolinylglycine [periplasm] | several | - | WP_111722528.1 | -
PROtex: L-proline transport via diffusion (extracellular to periplasm) | L-Proline [extracellular space] <-> L-Proline [periplasm] | several | - | WP_111722528.1 | -
PSERtex: Phospho-L-serine transport via diffusion (extracellular to periplasm) | O-Phospho-L-serine [extracellular space] <-> O-Phospho-L-serine [periplasm] | several | - | WP_111722528.1 | -
PTRCtex: Putrescine transport via diffusion (extracellular to periplasm) | Putrescine [extracellular space] <-> Putrescine [periplasm] | several | - | WP_111722528.1 | -
PYDAMtex: Pyridoxamine transport via diffusion (extracellular) | Pyridoxamine [extracellular space] <-> Pyridoxamine [periplasm] | several | - | WP_111722528.1 | -
PYDXNtex: Pyridoxine transport via diffusion (extracellular) | Pyridoxine [extracellular space] <-> Pyridoxine [periplasm] | several | - | WP_111722528.1 | -
PYRtex: Pyruvate transport via diffusion (extracellular to periplasm) | Pyruvate [extracellular space] <-> Pyruvate [periplasm] | several | - | WP_111722528.1 | -
QUIN2tex: Quinate transport via diffusion (extracellular to periplasm) | Quinate [extracellular space] <-> Quinate [periplasm] | several | - | WP_111722528.1 | -
R5Ptex: Ribose 5-phosphate transport via diffusion (extracellular to periplasm) | Alpha-D-Ribose 5-phosphate [extracellular space] <-> Alpha-D-Ribose 5-phosphate [periplasm] | several | - | WP_111722528.1 | -
RIBtex: Ribose transport via diffusion (extracellular to periplasm) | D-Ribose [extracellular space] <-> D-Ribose [periplasm] | several | - | WP_111722528.1 | -
SBTtex: D-sorbitol transport via diffusion (extracellular to periplasm) | D-Sorbitol [extracellular space] <-> D-Sorbitol [periplasm] | several | - | WP_111722528.1 | -
SERtex: L-serine transport via diffusion (extracellular to periplasm) | L-Serine [extracellular space] <-> L-Serine [periplasm] | several | - | WP_111722528.1 | -
SO3tex: Sulfite transport via diffusion (extracellular to periplasm) | Sulfite [extracellular space] <-> Sulfite [periplasm] | several | - | WP_111722528.1 | -
SO4tex: Sulfate transport via diffusion (extracellular to periplasm) | Sulfate [extracellular space] <-> Sulfate [periplasm] | several | - | WP_111722528.1 | -
SPMDtex: Spermidine transport via diffusion (extracellular to periplasm) | Spermidine [extracellular space] <-> Spermidine [periplasm] | several | - | WP_111722528.1 | -
SUCCtex: Succinate transport via diffusion (extracellular to periplasm) | Succinate [extracellular space] <-> Succinate [periplasm] | several | - | WP_111722528.1 | -
SUCRtex: Sucrose transport transport via diffusion (extracellular to periplasm) | Sucrose [extracellular space] <-> Sucrose [periplasm] | several | - | WP_111722528.1 | -
TARTRDtex: D-tartrate transport via diffusion (extracellular to periplasm) | D-tartrate [extracellular space] <-> D-tartrate [periplasm] | several | - | WP_111722528.1 | -
TCYNTtex: Thiocyanate transport via diffusion (extracellular to periplasm) | Thiocyanate [extracellular space] <-> Thiocyanate [periplasm] | several | - | WP_111722528.1 | -
TETtex: Tetrathionate transport via diffusion extracellular to periplasm | Tetrathionate [extracellular space] <-> Tetrathionate [periplasm] | several | - | WP_111722528.1 | -
THMDtex: Thymidine transport via diffusion (extracellular to periplasm) | Thymidine [extracellular space] <-> Thymidine [periplasm] | several | - | WP_111722528.1 | -
THMtex: Thiamine transport via diffusion (extracellular to periplasm) | Thiamin [extracellular space] <-> Thiamin [periplasm] | several | - | WP_111722528.1 | -
THRPtex: Phospho-L-threonine transport via diffusion (extracellular to periplasm) | L-Threonine O-3-phosphate [extracellular space] <-> L-Threonine O-3-phosphate [periplasm] | several | - | WP_111722528.1 | -
THRtex: L-threonine transport via diffusion (extracellular to periplasm) | L-Threonine [extracellular space] <-> L-Threonine [periplasm] | several | - | WP_111722528.1 | -
TMAOtex: Trimethylamine N-oxide transport via diffusion (extracellular to periplasm) | Trimethylamine N-oxide [extracellular space] <-> Trimethylamine N-oxide [periplasm] | several | - | WP_111722528.1 | -
TMAtex: Trimethylamine transport via diffusion (extracellular to periplasm) | Trimethylamine [extracellular space] <-> Trimethylamine [periplasm] | several | - | WP_111722528.1 | -
TREtex: Trehalose transport via diffusion (extracellular to periplasm) | Trehalose [extracellular space] <-> Trehalose [periplasm] | several | - | WP_111722528.1 | -
TRPtex: L-tryptophan transport via diffusion (extracellular to periplasm) | L-Tryptophan [extracellular space] <-> L-Tryptophan [periplasm] | several | - | WP_111722528.1 | -
TSULtex: Thiosulfate transport via diffusion (extracellular to periplasm) | Thiosulfate [extracellular space] <-> Thiosulfate [periplasm] | several | - | WP_111722528.1 | -
TTRCYCtex: Tetracycline transport via diffusion (extracellular to periplasm) | Tetracycline [extracellular space] <-> Tetracycline [periplasm] | several | - | WP_111722528.1 | -
TYRPtex: Phopho-L-tyrosine transport via diffusion (extracellular to periplasm) | Phosphotyrosine [extracellular space] <-> Phosphotyrosine [periplasm] | several | - | WP_111722528.1 | -
TYRtex: L-tyrosine transport via diffusion (extracellular to periplasm) | L-Tyrosine [extracellular space] <-> L-Tyrosine [periplasm] | several | - | WP_111722528.1 | -
UREAtex: Urea transport via diffusion (extracellular to periplasm) | Urea [extracellular space] <-> Urea [periplasm] | several | - | WP_111722528.1 | -
VALtex: L-valine transport via diffusion (extracellular to periplasm) | L-Valine [extracellular space] <-> L-Valine [periplasm] | several | - | WP_111722528.1 | -
XANtex: Xanthine transport via diffusion (extracellular to periplasm) | Xanthine [extracellular space] <-> Xanthine [periplasm] | several | - | WP_111722528.1 | -
XMPtex: XMP transport via diffusion (extracellular to periplasm) | Xanthosine 5'-phosphate [extracellular space] <-> Xanthosine 5'-phosphate [periplasm] | several | - | WP_111722528.1 | -
XTSNtex: Xanthosine transport via diffusion (extracellular to periplasm) | Xanthosine [extracellular space] <-> Xanthosine [periplasm] | several | - | WP_111722528.1 | -
XYLtex: D-xylose transport via diffusion (extracellular to periplasm) | D-Xylose [extracellular space] <-> D-Xylose [periplasm] | several | - | WP_111722528.1 | -
XYLUtex: L-xylulose transport via diffusion (extracellular to periplasm) | L-Xylulose [extracellular space] <-> L-Xylulose [periplasm] | several | - | WP_111722528.1 | -
Zn2tex: Zinc (Zn+2) transport via diffusion (extracellular to periplasm) | Zinc [extracellular space] <-> Zinc [periplasm] | several | - | WP_111722528.1 | -